# Cardiolipin Biosynthesis CL(10:0/10:0/a-13:0/i-15:0) (SMP0175604, PW177296)

Organism: Homo sapiens
Category: Metabolic

## Summary
Cardiolipin (CL) is an important component of the inner mitochondrial membrane where it constitutes about 20% of the total lipid composition. It is essential for the optimal function of numerous enzymes that are involved in mitochondrial energy metabolism (Wikipedia). Cardiolipin biosynthesis occurs mainly in the mitochondria, but there also exists an alternative synthesis route for CDP-diacylglycerol that takes place in the endoplasmic reticulum. This second route may supplement this pathway. All membrane-localized enzymes are coloured dark green in the image. First, dihydroxyacetone phosphate (or glycerone phosphate) from glycolysis is used by the cytosolic enzyme glycerol-3-phosphate dehydrogenase [NAD(+)] to synthesize sn-glycerol 3-phosphate. Second, the mitochondrial outer membrane enzyme glycerol-3-phosphate acyltransferase esterifies an acyl-group to the sn-1 position of sn-glycerol 3-phosphate to form 1-acyl-sn-glycerol 3-phosphate (lysophosphatidic acid or LPA). Third, the enzyme 1-acyl-sn-glycerol-3-phosphate acyltransferase converts LPA into phosphatidic acid (PA or 1,2-diacyl-sn-glycerol 3-phosphate) by esterifying an acyl-group to the sn-2 position of the glycerol backbone. PA is then transferred to the inner mitochondrial membrane to continue cardiolipin synthesis. Fourth, magnesium-dependent phosphatidate cytidylyltransferase catalyzes the conversion of PA into CDP-diacylglycerol. Fifth, CDP-diacylglycerol--glycerol-3-phosphate 3-phosphatidyltransferase synthesizes phosphatidylglycerophosphate (PGP). Sixth, phosphatidylglycerophosphatase and protein-tyrosine phosphatase dephosphorylates PGP to form phosphatidylglycerol (PG). Last, cardiolipin synthase catalyzes the synthesis of cardiolipin by transferring a phosphatidyl group from a second CDP-diacylglycerol to PG. It requires a divalent metal cation cofactor.

## Reactions among these elements
1. Dihydroxyacetone phosphate + NADH => Glycerol 3-phosphate + NAD; catalyst: Glycerol-3-phosphate dehydrogenase [NAD(+)], cytoplasmic (GPD1)
2. Decanoyl-CoA + Glycerol 3-phosphate => Coenzyme A + LysoPA(10:0/0:0); catalyst: Glycerol-3-phosphate acyltransferase (GPAM), glycerol-3-phosphate acyltransferase
3. LysoPA(10:0/0:0) + Decanoyl-CoA => Coenzyme A + PA(10:0/10:0); catalyst: 1-Acyl-sn-glycerol-3-phosphate acyltransferase epsilon

## Proteins
Glycerol-3-phosphate dehydrogenase [NAD(+)], cytoplasmic (GPD1, P21695); 1-Acyl-sn-glycerol-3-phosphate acyltransferase epsilon (AGPAT5, Q9NUQ2); Phosphatidate cytidylyltransferase 2 (CDS2, O95674); CDP-diacylglycerol--glycerol-3-phosphate 3-phosphatidyltransferase, mitochondrial (PGS1, Q32NB8); Phosphatidylglycerophosphatase and protein-tyrosine phosphatase 1 (PTPMT1, Q8WUK0); Cardiolipin synthase (CRLS1, Q9UJA2); Glycerol-3-phosphate acyltransferase

## Genes in the diagram
GPAM

## Metabolites
CDP-DG(10:0/10:0); CDP-DG(a-13:0/i-15:0); Coenzyme A; Cytidine monophosphate; Cytidine triphosphate; Decanoyl-CoA; Dihydroxyacetone phosphate; Glycerol 3-phosphate; Hydrogen Ion; LysoPA(10:0/0:0); NAD; NADH; PA(10:0/10:0); PG(16:0/16:0); PGP(10:0/10:0); Phosphate; Pyrophosphate; Water

## References
PMID 16678169, PMID 21173190, PMID 22409430, PMID 18238778, PMID 24549054, PMID 7772607, PMID 14702039, PMID 17974005